Pathway: Carbapenem biosynthesis - Shewanella baltica BA175
KEGG pathway sbb00332
Organism: Shewanella baltica BA175 (Prokaryotes > Bacteria > other Gammaproteobacteria > Shewanella)
Derived from the reference map by orthology, which does not show that the pathway is active here.
Class: Metabolism > Biosynthesis of other secondary metabolites

Carbapenems are broad-spectrum beta-lactam antibiotics, which are often considered as the antibiotics of last resort. A naturally occurring carbapenem, thienamycin, was first discovered in Streptomyces cattleya. This diagram shows how a simple carbapenem, carbapenem-3-carboxylate, is synthesized from malonyl-CoA and pyrroline-5-carboxylate. For structurally complex carbapenems, such as thienamycin, olivanic acid, epi-thienamycin and carbapenems of the OA-6129 group, uncertainty remains about the mechanism and timing for the inversion of the C-5 carbapenam bridgehead, the desaturation of the C-2/C-3 bond and the attachment of the C-2 and C-6 side chains.

## Reactions
L-Glutamate => L-Glutamyl 5-phosphate. ATP + L-Glutamate <=> ADP + L-Glutamyl 5-phosphate (R00239, EC 2.7.2.11). Catalysed by glutamate 5-kinase: Sbal175_1043, Sbal175_4220.
L-Glutamyl 5-phosphate => L-Glutamate 5-semialdehyde. L-Glutamate 5-semialdehyde + Orthophosphate + NADP+ <=> L-Glutamyl 5-phosphate + NADPH + H+ (R03313, EC 1.2.1.41). Catalysed by glutamate-5-semialdehyde dehydrogenase: Sbal175_1044, Sbal175_4221.
